A KEGG organism pathway
Organism: Enterobacter mori (Prokaryotes > Bacteria > Enterobacteria > Enterobacter)
Projected from a reference pathway through KEGG orthologs, so not all of it need apply to this organism.

## Reaction sequence 1
Step 1: Nitrate => Nitrite. Nitrite + Acceptor + H2O <=> Nitrate + Reduced acceptor (R00798, EC 1.7.99.-). Catalysed by nitrate reductase / nitrite oxidoreductase, alpha subunit: L6Y89_11315, L6Y89_12260; nitrate reductase / nitrite oxidoreductase, beta subunit: narH (L6Y89_11320), narH (L6Y89_12255); assimilatory nitrate reductase catalytic subunit: L6Y89_12285; nitrate reductase gamma subunit: narI (L6Y89_11330), narI (L6Y89_12245). Alternatively: Nitrate + Hydroquinone <=> Nitrite + Quinone + H2O (R09497, EC 1.7.5.1). Catalysed by nitrate reductase / nitrite oxidoreductase, alpha subunit: L6Y89_11315, L6Y89_12260; nitrate reductase / nitrite oxidoreductase, beta subunit: narH; nitrate reductase gamma subunit: narI.
Step 2: Nitrite => Ammonia. Ammonia + 3 NAD+ + 2 H2O <=> Nitrite + 3 NADH + 3 H+ (R00787, EC 1.7.1.15, 1.7.1.4). Catalysed by nitrite reductase [NAD(P)H]: nirB (L6Y89_12290); nitrite reductase (NADH) large subunit: nirB (L6Y89_20445); nitrite reductase (NADH) small subunit: nirD (L6Y89_20450).

The pathway described above: Nitrogen cycle - Enterobacter mori
KEGG pathway emor01310
Class: Pathway map

## Modules complete in this genome
- Assimilatory nitrate reduction, nitrate => ammonia (M00531)
- Dissimilatory nitrate reduction, nitrate => ammonia (M00530)
